# Two-component system - Dokdonia sp. Dokd-P16
KEGG pathway dod02020
Organism: Dokdonia sp. Dokd-P16 (Prokaryotes > Bacteria > Bacteroidota > Dokdonia)
Derived from the reference map by orthology, which does not show that the pathway is active here.
Class: Environmental Information Processing > Signal transduction

Interactions and regulation (reference wiring, genes placed by orthology)
  Key: -> activation, -| inhibition, => induced expression, =| repressed expression, --- binding, -+- dissociation, ..> indirect effect, -/- lost interaction, ... state change.
  Orthophosphate is linked to DCS32_04590 [phoR]/DCS32_10000 [phoR] (relation type not given)
  DCS32_04590 [phoR]/DCS32_10000 [phoR] -> DCS32_04595 [phoB1] (phosphorylation)
  DCS32_04595 [phoB1] => DCS32_09240 [ALP]

Genes
  DCS32_04590: two-component sensor histidine kinase [K07636; EC 2.7.13.3]
  DCS32_10000: two-component sensor histidine kinase [K07636; EC 2.7.13.3]
  DCS32_04595: DNA-binding response regulator [K07658]
  DCS32_09240: alkaline phosphatase [K01077; EC 3.1.3.1]
  DCS32_11315: serine protease [K04771; EC 3.4.21.107]
  DCS32_06335: efflux RND transporter periplasmic adaptor subunit [K07798]
  DCS32_06305: cation transporter [K07787]
  DCS32_12475: heme A synthase [K02259; EC 1.17.99.9]
  DCS32_12360: chromosomal replication initiator protein DnaA [K02313]
  DCS32_12085: peptidase M15 [K08641; EC 3.4.13.22]
  DCS32_05290: two-component sensor histidine kinase [K13532; EC 2.7.13.3]
  DCS32_07430: response regulator [K11615]
  DCS32_01760: response regulator [K07694]
  DCS32_12335: P-II family nitrogen regulator [K04751]
  DCS32_11495: glutamine synthetase [K01915; EC 6.3.1.2]
  DCS32_11500: glutamine synthetase type III [K01915; EC 6.3.1.2]
  DCS32_13600: acetyl-CoA C-acetyltransferase [K00626; EC 2.3.1.9]
  rpoN (DCS32_03020): RNA polymerase sigma-54 factor [K03092]
  DCS32_10295: histidine kinase [K13924; EC 2.1.1.80, 3.1.1.61]
  DCS32_10300: histidine kinase [K11354; EC 2.7.13.3]
  DCS32_07445: hypothetical protein [K11354; EC 2.7.13.3]
  DCS32_12950: transcriptional regulator [K10914]
  DCS32_03215: Crp/Fnr family transcriptional regulator [K10914]
  DCS32_08495: glutaminase [K01425; EC 3.5.1.2]
  DCS32_15780: cytochrome C oxidase Cbb3 [K15862; EC 7.1.1.9]
  DCS32_15775: CcoQ/FixQ family Cbb3-type cytochrome c oxidase assembly chaperone [K00407]
  DCS32_15770: cytochrome C oxidase subunit III [K00406]
  DCS32_03960: transporter [K12340]
  DCS32_03405: transporter [K12340]
  DCS32_07965: transporter [K12340]
  DCS32_13515: sugar transporter [K01991]
  DCS32_01570: sugar transporter [K01991]
  DCS32_12325: protein-tyrosine-phosphatase [K25307; EC 3.1.3.48]
  DCS32_13520: tyrosine protein kinase [K16692; EC 2.7.10.3]
  DCS32_01565: sugar transporter [K16692; EC 2.7.10.3]
  DCS32_09110: endoglucanase [K01179; EC 3.2.1.4]
  DCS32_15235: anti-sigma factor [K07165]
  DCS32_13970: hypothetical protein [K20974; EC 2.7.13.3]
  DCS32_06690: hybrid sensor histidine kinase/response regulator [K20974; EC 2.7.13.3]
